One subsystem of OptFlux repository model iAF692, a genome-scale metabolic model of an organism that the file does not name: 14 reactions.
The model file names no subsystems; reactions are grouped by the subsystem or pathway that their identifiers have in BiGG, VMH, KEGG or MetaCyc, so a group may be only a fragment of its pathway.

- 2-Oxoglutarate + L-Isoleucine <=> S -3-Methyl-2-oxopentanoate + L-Glutamate in the cytosol. isoleucine transaminase (EC 2.6.1.42), no gene assigned.
- 2-Oxoglutarate + L-Leucine <=> 4-Methyl-2-oxopentanoate + L-Glutamate in the cytosol. leucine transaminase (EC 2.6.1.42, 2.6.1.6, 2.6.1.67), no gene assigned.
- 2-Oxoglutarate + L-Valine <=> 3-Methyl-2-oxobutanoate + L-Glutamate in the cytosol. valine transaminase (EC 2.6.1.42, 2.6.1.6), no gene assigned.
- 3-Methyl-2-oxobutanoate + Acetyl-CoA + H2O => 3-Carboxy-3-hydroxy-4-methylpentanoate + Coenzyme A + H+ in the cytosol. 2-isopropylmalate synthase (EC 2.3.3.13), no gene assigned.
- 2-Isopropylmaleate + H2O <=> 3-Carboxy-3-hydroxy-4-methylpentanoate in the cytosol. 2-isopropylmalate hydratase (EC 4.2.1.33), no gene assigned.
- 3-Carboxy-2-hydroxy-4-methylpentanoate <=> 2-Isopropylmaleate + H2O in the cytosol. 3-isopropylmalate dehydratase (EC 4.2.1.33), no gene assigned.
- 3-Carboxy-2-hydroxy-4-methylpentanoate + Nicotinamide adenine dinucleotide => 3-Carboxy-4-methyl-2-oxopentanoate + H+ + Nicotinamide adenine dinucleotide - reduced in the cytosol. 3-isopropylmalate dehydrogenase (EC 1.1.1.85), no gene assigned.
- 3-Carboxy-4-methyl-2-oxopentanoate + H+ => 4-Methyl-2-oxopentanoate + CO2 in the cytosol. 2-Oxo-4-methyl-3-carboxypentanoate decarboxylation (EC 1.1.1.85), no gene assigned.
- R -2 3-Dihydroxy-3-methylbutanoate + Nicotinamide adenine dinucleotide phosphate <=> S -2-Acetolactate + H+ + Nicotinamide adenine dinucleotide phosphate - reduced in the cytosol. ketol-acid reductoisomerase 2 3-dihydroxy-3-methylbutanoate (EC 1.1.1.383, 1.1.1.86), no gene assigned.
- H+ + 2 Pyruvate => S -2-Acetolactate + CO2 in the cytosol. acetolactate synthase (EC 2.2.1.6), no gene assigned.
- 2-Oxobutanoate + H+ + Pyruvate => S -2-Aceto-2-hydroxybutanoate + CO2 in the cytosol. 2-aceto-2-hydroxybutanoate synthase (EC 2.2.1.6), no gene assigned.
- S -2-Aceto-2-hydroxybutanoate + H+ + Nicotinamide adenine dinucleotide phosphate - reduced <=> R -2 3-Dihydroxy-3-methylpentanoate + Nicotinamide adenine dinucleotide phosphate in the cytosol. ketol-acid reductoisomerase 2-Acetolactate (EC 1.1.1.86), no gene assigned.
- R -2 3-Dihydroxy-3-methylpentanoate => S -3-Methyl-2-oxopentanoate + H2O in the cytosol. Dihydroxy-acid dehydratase 2 3-dihydroxy-3-methylpentanoate (EC 4.2.1.9), no gene assigned.
- R -2 3-Dihydroxy-3-methylbutanoate => 3-Methyl-2-oxobutanoate + H2O in the cytosol. dihydroxy-acid dehydratase 2 3-dihydroxy-3-methylbutanoate (EC 4.2.1.9), no gene assigned.

Subsystem: Valine, leucine, and isoleucine metabolism